Path2Models BMID000000142305: Nicotinate and nicotinamide metabolism
Organism: [Eubacterium] cylindroides T2-87
7 reactions and 5 genes.
The model assigns no subsystems; reactions are grouped by the KEGG pathway of their KEGG reaction, so a group may be only a fragment of its pathway. Arrows are two-way because the pipeline did not curate directions.

1. L-aspartate:oxygen oxidoreductase, EC 1.4.3.16
   H(+) + hydrogen peroxide + Iminoaspartate <-> dioxygen + L-aspartate(1-)  (intracellular)
   Genes: EC1_17560

2. L-aspartate:NADP+ oxidoreductase (deaminating), EC 1.4.1.21
   H(+) + H(+) + Iminoaspartate + NADPH <-> L-aspartate(1-) + NADP(+)  (intracellular)
   Genes: EC1_17560

3. L-aspartate:NAD+ oxidoreductase (deaminating), EC 1.4.1.21
   H(+) + H(+) + NADH(2-) + Iminoaspartate <-> L-aspartate(1-) + NAD(+)  (intracellular)
   Genes: EC1_17560

4. glycerone phosphate:iminosuccinate alkyltransferase (cyclizing), EC 2.5.1.72
   Iminoaspartate + glycerone phosphate <-> 2 H2O + quinolinate(2-) + phosphate  (intracellular)
   Genes: EC1_17570

5. Nicotinate-nucleotide:pyrophosphate phosphoribosyltransferase (carboxylating), EC 2.4.2.19
   2 H(+) + 5-phosphoribosyl diphosphate + quinolinate(2-) <-> diphosphate(3-) + CO(2) + nicotinate beta-D-ribonucleotide  (intracellular)
   Genes: EC1_17550

6. Nicotinate D-ribonucleoside:orthophosphate ribosyltransferase, EC 2.4.2.1
   H(+) + nicotinate + alpha-D-ribose 1-phosphate(2-) <-> beta-D-ribosylnicotinate + phosphate  (intracellular)
   Genes: EC1_08130 or EC1_12380

7. N-Ribosylnicotinamide:orthophosphate ribosyltransferase, EC 2.4.2.1
   H(+) + nicotinamide + alpha-D-ribose 1-phosphate(2-) <-> beta-nicotinamide D-riboside + phosphate  (intracellular)
   Genes: EC1_08130 or EC1_12380

Genes: EC1_17560, EC1_17570, EC1_17550, EC1_08130, EC1_12380